Cardiolipin Biosynthesis CL(i-14:0/15:0/i-15:0/a-25:0) (SMP0681193)

Organism: Rattus norvegicus
Category: Metabolite Pathway / Metabolic
Propagated by homology from SMP0233164

Description
Cardiolipin (CL) is an important component of the inner mitochondrial membrane where it constitutes about 20% of the total lipid composition. It is essential for the optimal function of numerous enzymes that are involved in mitochondrial energy metabolism (Wikipedia). Cardiolipin biosynthesis occurs mainly in the mitochondria, but there also exists an alternative synthesis route for CDP-diacylglycerol that takes place in the endoplasmic reticulum. This second route may supplement this pathway. All membrane-localized enzymes are coloured dark green in the image. First, dihydroxyacetone phosphate (or glycerone phosphate) from glycolysis is used by the cytosolic enzyme glycerol-3-phosphate dehydrogenase [NAD(+)] to synthesize sn-glycerol 3-phosphate. Second, the mitochondrial outer membrane enzyme glycerol-3-phosphate acyltransferase esterifies an acyl-group to the sn-1 position of sn-glycerol 3-phosphate to form 1-acyl-sn-glycerol 3-phosphate (lysophosphatidic acid or LPA). Third, the enzyme 1-acyl-sn-glycerol-3-phosphate acyltransferase converts LPA into phosphatidic acid (PA or 1,2-diacyl-sn-glycerol 3-phosphate) by esterifying an acyl-group to the sn-2 position of the glycerol backbone. PA is then transferred to the inner mitochondrial membrane to continue cardiolipin synthesis. Fourth, magnesium-dependent phosphatidate cytidylyltransferase catalyzes the conversion of PA into CDP-diacylglycerol. Fifth, CDP-diacylglycerol--glycerol-3-phosphate 3-phosphatidyltransferase synthesizes phosphatidylglycerophosphate (PGP). Sixth, phosphatidylglycerophosphatase and protein-tyrosine phosphatase dephosphorylates PGP to form phosphatidylglycerol (PG). Last, cardiolipin synthase catalyzes the synthesis of cardiolipin by transferring a phosphatidyl group from a second CDP-diacylglycerol to PG. It requires a divalent metal cation cofactor.

References
PMID 15057822, PMID 22673903, PMID 15489334, PMID 15632090